AGORA2 Stenotrophomonas maltophilia EPM1: Benzoate degradation
Organism: Stenotrophomonas maltophilia EPM1
4 reactions and 4 genes.

1. 4-oxalocrotonate tautomerase, EC 5.3.2.6
   2-Hydroxymuconate ⇌ 4-Oxalocrotonate  (cytosol)
   Genes: EPM1_RS15945

2. 1,2-dihydrodihydroxybenzoate dehydrogenase, EC 1.3.1.25
   cis-1,2-dihydroxycyclohexa-3,5-diene-1-carboxylate + Nicotinamide adenine dinucleotide → Catechol + Carbon dioxide + proton + Nicotinamide adenine dinucleotide - reduced  (cytosol)
   Genes: WP_005413698.1

3. 4-carboxymuconolactone decarboxylase, EC 4.1.1.44
   2-Carboxy-2,5-dihydro-5-oxofuran-2-acetate + proton → 5-Oxo-4,5-dihydrofuran-2-acetate + Carbon dioxide  (cytosol)
   Genes: WP_005414695.1

4. 3-oxoadipate enol-lactone hydrolase, EC 3.1.1.24
   5-Oxo-4,5-dihydrofuran-2-acetate + Water → 3-Oxoadipate + proton  (cytosol)
   Genes: WP_005414856.1

Genes: EPM1_RS15945, WP_005413698.1, WP_005414695.1, WP_005414856.1